AGORA2 Variovorax paradoxus B4: Citric acid cycle
Organism: Variovorax paradoxus B4
21 reactions and 33 genes.

1. succinate dehyrdogenase, EC 1.3.99.1
   Flavin adenine dinucleotide reduced + Ubiquinone-8 ⇌ Flavin adenine dinucleotide oxidized + Ubiquinol-8  (cytosol)
   Genes: ((VAPA_RS28460 or VAPA_RS07510) and (VAPA_RS28475 or VAPA_RS07515)) or (VAPA_RS28470 or VAPA_RS07525) or VAPA_RS07520
   MetaNetX MNXR84240

2. 3-Carboxy-1-hydroxypropyl-ThPP:lipoamide, EC 1.2.4.2
   3-Carboxy-1-hydroxypropyl-ThPP + lipoamide ⇌ S-Succinyldihydrolipoamide + Thiamine diphosphate  (cytosol)
   Genes: VAPA_RS11575
   MetaNetX MNXR79613

3. 2-oxoglutarate dehydrogenase, EC 1.2.4.2
   2-Oxoglutarate + proton + Thiamine diphosphate → 3-Carboxy-1-hydroxypropyl-ThPP + Carbon dioxide  (cytosol)
   Genes: VAPA_RS11575
   MetaNetX MNXR70375

4. aconitase (half-reaction A, Citrate hydro-lyase), EC 4.2.1.3
   Citrate ⇌ cis-Aconitate + Water  (cytosol)
   Genes: VAPA_RS07555 or (VAPA_RS07575 and unknown gene)
   MetaNetX MNXR443

5. aconitase (half-reaction B, Isocitrate hydro-lyase), EC 4.2.1.3
   cis-Aconitate + Water ⇌ Isocitrate  (cytosol)
   Genes: VAPA_RS07555 or (VAPA_RS07575 and unknown gene)
   MetaNetX MNXR30609

6. isocitrate dehydrogenase NAD irreversible
   Isocitrate + Nicotinamide adenine dinucleotide → 2-Oxoglutarate + Carbon dioxide + Nicotinamide adenine dinucleotide - reduced  (cytosol)
   Genes: VAPA_RS20915

7. 2-oxoglutarate synthase (rev), EC 1.2.7.3
   Carbon dioxide + Reduced ferredoxin + Succinyl-CoA ⇌ 2-Oxoglutarate + Coenzyme A + Oxidized ferredoxin + proton  (cytosol)
   Genes: VAPA_RS30030 or VAPA_RS30035
   MetaNetX MNXR84838

8. Isocitrate Dehydrogenase (NADP), EC 1.1.1.42
   Isocitrate + Nicotinamide adenine dinucleotide phosphate → 2-Oxoglutarate + Carbon dioxide + Nicotinamide adenine dinucleotide phosphate - reduced  (cytosol)

9. Isocitrate lyase, EC 4.1.3.1
   Isocitrate → glyoxylate + Succinate  (cytosol)
   Genes: VAPA_RS09695 or VAPA_RS04285
   MetaNetX MNXR31733

10. succinate dehydrogenase, EC 1.3.5.2
   Flavin adenine dinucleotide oxidized + Succinate ⇌ Flavin adenine dinucleotide reduced + Fumarate  (cytosol)
   Genes: (VAPA_RS28470 or VAPA_RS07525) or VAPA_RS07520 or (unknown gene and (VAPA_RS07510 or VAPA_RS28460) and (VAPA_RS28475 or VAPA_RS07515)) or VAPA_RS04280
   MetaNetX MNXR82874

11. fumarate reductase, EC 1.3.99.1
   Fumarate + Menaquinol 8 → Menaquinone 8 + Succinate  (cytosol)
   Genes: (VAPA_RS07515 or VAPA_RS28475) or unknown genes and VAPA_RS04280 and unknown gene and (VAPA_RS07525 or VAPA_RS28470) and VAPA_RS07520) or ((VAPA_RS07515 or VAPA_RS28475) and (VAPA_RS07510 or VAPA_RS28460))
   MetaNetX MNXR26704

12. succinate dehydrogenase (irreversible), EC 1.3.5.2
   Ubiquinone-8 + Succinate → Fumarate + Ubiquinol-8  (cytosol)
   Genes: (VAPA_RS07515 or VAPA_RS28475) or unknown genes and (VAPA_RS07525 or VAPA_RS28470) and VAPA_RS07520 and VAPA_RS04280) or ((VAPA_RS07515 or VAPA_RS28475) and (VAPA_RS07510 or VAPA_RS28460))
   MetaNetX MNXR69008

13. fumarate reductase, EC 1.3.99.1
   2-Demethylmenaquinol 8 + Fumarate → 2-Demethylmenaquinone 8 + Succinate  (cytosol)
   Genes: (VAPA_RS07515 or VAPA_RS28475) or unknown genes and VAPA_RS07520 and unknown gene and (VAPA_RS28470 or VAPA_RS07525) and VAPA_RS04280) or ((VAPA_RS28475 or VAPA_RS07515) and (VAPA_RS07510 or VAPA_RS28460))
   MetaNetX MNXR69006

14. succinyl-CoA synthetase (ADP-forming), EC 6.2.1.5
   ATP + Coenzyme A + Succinate ⇌ ADP + hydrogenphosphate + Succinyl-CoA  (cytosol)
   Genes: (VAPA_RS26510 or VAPA_RS22955) and (VAPA_RS26515 or VAPA_RS22960)
   MetaNetX MNXR4958

15. succinyl-CoA:enzyme N6-(dihydrolipoyl)lysine S-succinyltransferase, irreversible
   dihydrolipoamide + Succinyl-CoA → S-Succinyldihydrolipoamide + Coenzyme A  (cytosol)
   Genes: VAPA_RS11580

16. fumarate reductase, EC 1.3.99.1
   Fumarate + Ubiquinol-8 → Ubiquinone-8 + Succinate  (cytosol)

17. Fumarase, EC 4.2.1.2
   Fumarate + Water ⇌ L-malate  (cytosol)
   Genes: (VAPA_RS28485 or VAPA_RS28480 or VAPA_RS14945) or (VAPA_RS28570 or VAPA_RS14925)
   Rhea 12463; KEGG R01082; MetaNetX MNXR99705

18. Malate Dehydrogenase, EC 1.1.1.299, 1.1.1.37
   L-malate + Nicotinamide adenine dinucleotide ⇌ proton + Nicotinamide adenine dinucleotide - reduced + Oxaloacetate  (cytosol)
   Genes: VAPA_RS07535 or VAPA_RS14660 or VAPA_RS04165
   Rhea 21435; KEGG R00342; MetaNetX MNXR101439

19. citrate synthase, EC 2.3.3.1, 2.3.3.16, 2.3.3.3
   Acetyl-CoA + Water + Oxaloacetate → Citrate + Coenzyme A + proton  (cytosol)

20. Citrate Lyase, EC 4.1.3.6
   Citrate → Acetate + Oxaloacetate  (cytosol)
   Rhea 10763; KEGG R00362; MetaNetX MNXR96731

21. Oxaloacetate synthase, reversible, EC 2.3.3.1, 2.3.3.3, 4.1.3.7
   Citrate + Coenzyme A + proton ⇌ Acetyl-CoA + Water + Oxaloacetate  (cytosol)
   Genes: VAPA_RS28265 or VAPA_RS06845 or VAPA_RS07500 or VAPA_RS27715
   MetaNetX MNXR1298

Genes: VAPA_RS11575, VAPA_RS07555, VAPA_RS07575, VAPA_RS07515, VAPA_RS28475, VAPA_RS04280, VAPA_RS07525, VAPA_RS28470, VAPA_RS07520, VAPA_RS07510, VAPA_RS28460, VAPA_RS28485, VAPA_RS28480, VAPA_RS14945, VAPA_RS28570, VAPA_RS14925, VAPA_RS20915, VAPA_RS09695, VAPA_RS04285, VAPA_RS07535, VAPA_RS14660, VAPA_RS04165, VAPA_RS28265, VAPA_RS06845, VAPA_RS07500, VAPA_RS27715, VAPA_RS30030, VAPA_RS30035, VAPA_RS26510, VAPA_RS22955, VAPA_RS26515, VAPA_RS22960, VAPA_RS11580